One subsystem of AGORA2 Acinetobacter baumannii AB TG27339, a genome-scale metabolic model of Acinetobacter baumannii AB TG27339, version 2.01: 9 reactions and 8 genes.

reaction | equation | compartment | EC | gene rule | PMID
Ferrochelatase, Cytosol | Fe2+ + Protoporphyrin -> 2 H+ + Protoheme | cytosol | - | B784_RS0114310 | -
Heme O synthase | Farnesyl diphosphate + H2O + Protoheme -> Heme O + Diphosphate | cytosol | 2.5.1.- | B784_RS0103650 | -
glutamate-1-semialdehyde aminotransferase | L-Glutamate 1-semialdehyde <-> 5-Amino-4-oxopentanoate | cytosol | 5.4.3.8 | B784_RS0112035 | -
Porphobilinogen Synthase | 2 5-Amino-4-oxopentanoate -> 2 H2O + H+ + Porphobilinogen | cytosol | 4.2.1.24 | B784_RS0101280 | -
Hydroxymethylbilane Synthase | H2O + 4 Porphobilinogen -> Hydroxymethylbilane + 4 Ammonium | cytosol | 2.5.1.61, 4.3.1.8 | B784_RS0107860 | -
Uroporphyrinogen-Iii Synthase | Hydroxymethylbilane -> H2O + Uroporphyrinogen III | cytosol | 4.2.1.75 | B784_RS0107865 | -
Uroporphyrinogen Decarboxylase (Uroporphyrinogen Iii) | 4 H+ + Uroporphyrinogen III -> 4 CO2 + Coproporphyrinogen III | cytosol | 4.1.1.37 | B784_RS0112490 | -
Coproporphyrinogen Oxidase (O2 Required) | Coproporphyrinogen III + 2 H+ + O2 -> 2 CO2 + 2 H2O + Protoporphyrinogen IX | cytosol | 1.3.3.3 | B784_RS0105560 | -
uroporphyrinogen decarboxylase (uroporphyrinogen I) | UroporphyrinogenI + 4 H+ -> 4 CO2 + Coproporphyrinogen I | cytosol | 4.1.1.37 | B784_RS0112490 | -

Subsystem: Heme synthesis